Cytophaga_hutchinsonii_ATCC_33406_SEED_model (yw595/SEED): Formaldehyde assimilation: Ribulose monophosphate pathway
Organism: Cytophaga hutchinsonii ATCC 33406
6 reactions and 6 genes.

1. beta-D-Glucose 6-phosphate ketol-isomerase, EC 5.3.1.9
   beta-D-Glucose 6-phosphate <-> D-fructose-6-phosphate  (cytosol)
   Genes: peg.450

2. D-Glucose-6-phosphate ketol-isomerase, EC 5.3.1.9
   D-glucose-6-phosphate <-> D-fructose-6-phosphate  (cytosol)
   Genes: peg.450

3. L-Glutamine:D-fructose-6-phosphate aminotransferase (hexose, EC 2.6.1.16
   L-Glutamine + D-fructose-6-phosphate <-> L-Glutamate + D-Glucosamine phosphate  (cytosol)
   Genes: peg.3658

4. D-Glucosamine-6-phosphate ketol-isomerase(deaminating), EC 3.5.99.6
   H2O + D-Glucosamine phosphate -> NH3 + D-fructose-6-phosphate  (cytosol)
   Genes: peg.1577

5. 6-Phospho-D-gluconate:NADP+ 2-oxidoreductase (decarboxylating), EC 1.1.1.351, 1.1.1.44
   NADP + 6-Phospho-D-gluconate -> NADPH + CO2 + D-Ribulose5-phosphate  (cytosol)
   Genes: peg.1337

6. D-Fructose-1,6-bisphosphate D-glyceraldehyde-3-phosphate-lyase, EC 4.1.2.13
   D-fructose-1,6-bisphosphate <-> Glycerone-phosphate + Glyceraldehyde3-phosphate  (cytosol)
   Genes: (peg.1281) or (peg.2926)

Genes: peg.450, peg.1337, peg.1281, peg.2926, peg.3658, peg.1577